One subsystem of Path2Models BMID000000140245, a genome-scale metabolic model of Mycobacterium rhodesiae (strain NBB3): 15 reactions and 160 genes.
The model assigns no subsystems; reactions are grouped by the KEGG pathway of their KEGG reaction, so a group may be only a fragment of its pathway. Arrows are two-way because the pipeline did not curate directions.

1. (S)-3-Hydroxybutanoyl-CoA hydro-lyase, EC 4.2.1.-, 4.2.1.116, 4.2.1.17, 4.2.1.55
   H2O + crotonoyl-CoA(4-) <=> (S)-3-hydroxybutanoyl-CoA(4-)  (intracellular)
   Genes: MycrhN_0737 or MycrhN_0739 or MycrhN_0791 or MycrhN_1189 or MycrhN_1512 or MycrhN_1976 or MycrhN_2279 or MycrhN_2318 or MycrhN_2350 or MycrhN_2617 or MycrhN_2682 or MycrhN_3025 or MycrhN_3330 or MycrhN_3506 or MycrhN_3507 or MycrhN_3603 or MycrhN_4099 or MycrhN_4172 or MycrhN_5293 or MycrhN_5668 or MycrhN_5967 or MycrhN_6066 or MycrhN_6171 or MetaCyc_GI37_87_MONOMER or MetaCyc_GI37_103_MONOMER or MetaCyc_GI37_128_MONOMER or MetaCyc_GI37_130_MONOMER or MetaCyc_GI37_132_MONOMER or MetaCyc_GI37_133_MONOMER or MetaCyc_GI37_135_MONOMER or MetaCyc_GI37_259_MONOMER or MetaCyc_GI37_371_MONOMER or MetaCyc_GI37_470_MONOMER or MetaCyc_GI37_736_MONOMER or MetaCyc_GI37_738_MONOMER or MetaCyc_GI37_790_MONOMER or MetaCyc_GI37_1187_MONOMER or MetaCyc_GI37_1510_MONOMER or MetaCyc_GI37_1524_MONOMER or MetaCyc_GI37_1727_MONOMER or MetaCyc_GI37_1973_MONOMER or MetaCyc_GI37_2275_MONOMER or MetaCyc_GI37_2314_MONOMER or MetaCyc_GI37_2346_MONOMER or MetaCyc_GI37_2440_MONOMER or MetaCyc_GI37_2474_MONOMER or MetaCyc_GI37_2676_MONOMER or MetaCyc_GI37_3018_MONOMER or MetaCyc_GI37_3323_MONOMER or MetaCyc_GI37_3359_MONOMER or MetaCyc_GI37_3426_MONOMER or MetaCyc_GI37_3499_MONOMER or MetaCyc_GI37_3500_MONOMER or MetaCyc_GI37_3587_MONOMER or MetaCyc_GI37_3596_MONOMER or MetaCyc_GI37_3895_MONOMER or MetaCyc_GI37_3899_MONOMER or MetaCyc_GI37_3927_MONOMER or MetaCyc_GI37_3943_MONOMER or MetaCyc_GI37_3958_MONOMER or MetaCyc_GI37_4008_MONOMER or MetaCyc_GI37_4044_MONOMER or MetaCyc_GI37_4092_MONOMER or MetaCyc_GI37_4165_MONOMER or MetaCyc_GI37_4218_MONOMER or MetaCyc_GI37_4468_MONOMER or MetaCyc_GI37_4705_MONOMER or MetaCyc_GI37_4729_MONOMER or MetaCyc_GI37_4738_MONOMER or MetaCyc_GI37_4872_MONOMER or MetaCyc_GI37_5168_MONOMER or MetaCyc_GI37_5286_MONOMER or MetaCyc_GI37_5661_MONOMER or MetaCyc_GI37_5801_MONOMER or MetaCyc_GI37_5960_MONOMER or MetaCyc_GI37_6057_MONOMER or MetaCyc_GI37_6059_MONOMER or MetaCyc_GI37_6062_MONOMER or MetaCyc_GI37_6065_MONOMER or MetaCyc_GI37_6066_MONOMER or MetaCyc_GI37_6067_MONOMER or MetaCyc_GI37_6164_MONOMER or MetaCyc_GI37_6170_MONOMER or MetaCyc_GI37_6179_MONOMER or MetaCyc_GI37_6181_MONOMER or MetaCyc_GI37_6183_MONOMER or MetaCyc_GI37_6184_MONOMER

2. (S)-3-Hydroxybutanoyl-CoA:NAD+ oxidoreductase, EC 1.1.1.157, 1.1.1.211, 1.1.1.35
   H(+) + NADH(2-) + acetoacetyl-CoA(4-) <=> (S)-3-hydroxybutanoyl-CoA(4-) + NAD(+)  (intracellular)
   Genes: MycrhN_2617 or MycrhN_1175

3. 5-Hydroxyindoleacetaldehyde:NAD+ oxidoreductase, EC 1.2.1.3
   2 H(+) + NADH(2-) + (5-hydroxyindol-3-yl)acetate <=> (5-hydroxyindol-3-yl)acetaldehyde + H2O + NAD(+)  (intracellular)
   Genes: MetaCyc_GI37_82_MONOMER or MetaCyc_GI37_115_MONOMER or MetaCyc_GI37_462_MONOMER or MetaCyc_GI37_508_MONOMER or MetaCyc_GI37_1142_MONOMER or MetaCyc_GI37_1183_MONOMER or MetaCyc_GI37_1191_MONOMER or MetaCyc_GI37_1501_MONOMER or MetaCyc_GI37_1615_MONOMER or MetaCyc_GI37_2410_MONOMER or MetaCyc_GI37_2717_MONOMER or MetaCyc_GI37_2973_MONOMER or MetaCyc_GI37_3004_MONOMER or MetaCyc_GI37_3025_MONOMER or MetaCyc_GI37_3131_MONOMER or MetaCyc_GI37_3150_MONOMER or MetaCyc_GI37_3171_MONOMER or MetaCyc_GI37_3302_MONOMER or MetaCyc_GI37_4022_MONOMER or MetaCyc_GI37_4755_MONOMER or MetaCyc_GI37_5463_MONOMER or MetaCyc_GI37_5691_MONOMER or MetaCyc_GI37_5757_MONOMER or MetaCyc_GI37_5819_MONOMER or MetaCyc_GI37_6040_MONOMER or MetaCyc_GI37_6155_MONOMER or MetaCyc_GI37_6211_MONOMER or MetaCyc_GI37_6254_MONOMER

4. 5-Hydroxytryptamine:oxygen oxidoreductase(deaminating)(flavin-containing), EC 1.4.3.21, 1.4.3.22, 1.4.3.4
   H(+) + H2O + serotonin + dioxygen <=> H(+) + (5-hydroxyindol-3-yl)acetaldehyde + NH4(+) + hydrogen peroxide  (intracellular)
   Genes: MycrhN_0284 or MycrhN_0829 or MycrhN_2022 or MetaCyc_GI37_283_MONOMER or MetaCyc_GI37_828_MONOMER or MetaCyc_GI37_2019_MONOMER or MetaCyc_GI37_3780_MONOMER

5. 5-Hydroxykynurenamine:oxygen oxidoreductase(deaminating)(flavin-containing), EC 1.4.3.4
   H2O + 5-hydroxykynurenamine + dioxygen <=> NH4(+) + H2O + hydrogen peroxide + quinoline-4,6-diol  (intracellular)
   Genes: MycrhN_0284 or MycrhN_0829 or MycrhN_2022

6. 3-Hydroxykynurenamine:oxygen oxidoreductase(deaminating)(flavin-containing), EC 1.4.3.4
   dioxygen + 3-Hydroxykynurenamine <=> NH4(+) + hydrogen peroxide + quinoline-4,8-diol  (intracellular)
   Genes: MycrhN_0284 or MycrhN_0829 or MycrhN_2022

7. Tryptamine:oxygen oxidoreductase(deaminating), EC 1.4.3.21, 1.4.3.22, 1.4.3.4
   H(+) + H2O + dioxygen + tryptaminium <=> H(+) + NH4(+) + hydrogen peroxide + indole-3-acetaldehyde  (intracellular)
   Genes: MycrhN_0284 or MycrhN_0829 or MycrhN_2022 or MetaCyc_GI37_283_MONOMER or MetaCyc_GI37_828_MONOMER or MetaCyc_GI37_2019_MONOMER or MetaCyc_GI37_3780_MONOMER

8. Indole-3-acetaldehyde:NAD+ oxidoreductase, EC 1.2.1.3
   H2O + indole-3-acetaldehyde + NAD(+) <=> 2 H(+) + NADH(2-) + indole-3-acetate  (intracellular)
   Genes: MetaCyc_GI37_82_MONOMER or MetaCyc_GI37_115_MONOMER or MetaCyc_GI37_462_MONOMER or MetaCyc_GI37_508_MONOMER or MetaCyc_GI37_1142_MONOMER or MetaCyc_GI37_1183_MONOMER or MetaCyc_GI37_1191_MONOMER or MetaCyc_GI37_1501_MONOMER or MetaCyc_GI37_1615_MONOMER or MetaCyc_GI37_2410_MONOMER or MetaCyc_GI37_2717_MONOMER or MetaCyc_GI37_2973_MONOMER or MetaCyc_GI37_3004_MONOMER or MetaCyc_GI37_3025_MONOMER or MetaCyc_GI37_3131_MONOMER or MetaCyc_GI37_3150_MONOMER or MetaCyc_GI37_3171_MONOMER or MetaCyc_GI37_3302_MONOMER or MetaCyc_GI37_4022_MONOMER or MetaCyc_GI37_4755_MONOMER or MetaCyc_GI37_5463_MONOMER or MetaCyc_GI37_5691_MONOMER or MetaCyc_GI37_5757_MONOMER or MetaCyc_GI37_5819_MONOMER or MetaCyc_GI37_6040_MONOMER or MetaCyc_GI37_6155_MONOMER or MetaCyc_GI37_6211_MONOMER or MetaCyc_GI37_6254_MONOMER

9. Indole-3-acetamide amidohydrolase, EC 3.5.1.4
   H2O + indole-3-acetamide <=> NH4(+) + indole-3-acetate  (intracellular)
   Genes: MycrhN_2621 or MycrhN_3735 or MycrhN_3880 or MycrhN_4343 or MycrhN_5775 or MetaCyc_GI37_1726_MONOMER or MetaCyc_GI37_2615_MONOMER or MetaCyc_GI37_3728_MONOMER or MetaCyc_GI37_3873_MONOMER or MetaCyc_GI37_4336_MONOMER or MetaCyc_GI37_5140_MONOMER or MetaCyc_GI37_5768_MONOMER

10. Acetyl-CoA:acetyl-CoA C-acetyltransferase, EC 2.3.1.16, 2.3.1.9
   CoA + acetoacetyl-CoA(4-) <=> 2 acetyl-CoA(4-)  (intracellular)
   Genes: MycrhN_1482 or MycrhN_2269 or MycrhN_2285 or MycrhN_2312 or MycrhN_2616 or MycrhN_3108 or MycrhN_3317 or MycrhN_3510 or MycrhN_3850 or MycrhN_4854 or MycrhN_5191 or MycrhN_6068 or MycrhN_6080

11. R02670, EC 1.11.1.21, 1.11.1.6
   2 H(+) + 2 hydrogen peroxide + 2 superoxide + Cinnavalininate <=> 2 3-hydroxyanthranilate + 4 dioxygen  (intracellular)
   Genes: MycrhN_0198 or MycrhN_1768 or MycrhN_2091 or MycrhN_2095 or MycrhN_4976

12. substrate,reduced-flaboprotein:oxygen oxidoreductase (RH-hydroxylating or -epoxidizing), EC 1.14.14.1
   H2O + an oxidized flavoprotein + 6-hydroxymelatonin <=> melatonin + a reduced flavoprotein + dioxygen  (intracellular)
   Genes: MycrhN_0071

13. Indole-3-acetamide hydro-lyase, EC 4.2.1.84
   indole-3-acetamide <=> indole-3-acetonitrile + H2O  (intracellular)
   Genes: MycrhN_5395 or MycrhN_5396 or MetaCyc_GI37_4867_MONOMER or MetaCyc_GI37_5388_MONOMER or MetaCyc_GI37_5389_MONOMER

14. R04293
   H2O + quinolinate(2-) <=> cis,cis-2-amino-3-(3-oxoprop-1-enyl)but-2-enedioate  (intracellular)

15. 2-Amino-3-carboxymuconate semialdehyde carboxy-lyase, EC 4.1.1.45
   2 H(+) + cis,cis-2-amino-3-(3-oxoprop-1-enyl)but-2-enedioate <=> CO(2) + 2-aminomuconic 6-semialdehyde  (intracellular)
   Genes: MycrhN_2475

Subsystem: Tryptophan metabolism